Methane metabolism - Streptococcus pneumoniae Taiwan19F-14 (serotype 19F)
KEGG pathway snt00680
Organism: Streptococcus pneumoniae Taiwan19F-14 (serotype 19F) (Prokaryotes > Bacteria > Bacilli > Streptococcus)
Projected from a reference pathway through KEGG orthologs, so not all of it need apply to this organism.
Class: Metabolism > Energy metabolism

Methane is metabolized principally by methanotrophs and methanogens in the global carbon cycle. Methanotrophs consume methane as the only source of carbon, while methanogens produce methane as a metabolic byproduct. Methylotrophs, which are microorganisms that can obtain energy for growth by oxidizing one-carbon compounds, such as methanol and methane, are situated between methanotrophs and methanogens. Methanogens can obtain energy for growth by converting a limited number of substrates to methane under anaerobic conditions. Three types of methanogenic pathways are known: CO2 to methane, methanol to methane, and acetate to methane. Methanogens use 2-mercaptoethanesulfonate (CoM; coenzyme M) as the terminal methyl carrier in methanogenesis and have four enzymes for CoM biosynthesis. Coenzyme B-Coenzyme M heterodisulfide reductase (Hdr), requiring for the final reaction steps of methanogenic pathway, is divided into two types: cytoplasmic HdrABC in most methanogens and membrane-bound HdrED in Methanosarcina species. In methanotrophs and methyltrophs methane is oxidized to form formaldehyde, which is at the diverging point for further oxidation to CO2 for energy source and assimilation for biosynthesis. There are three pathways that convert formaldehyde to C2 or C3 compounds: serine pathway, ribulose monophosphate pathway, and xylulose monophosphate pathway. The first two pathways are found in prokaryotes and the third is found in yeast. As a special case of methylotrophs, various amines can be used as carbon sources in trimethylamine metabolism.

Formaldehyde assimilation, ribulose monophosphate pathway (module M00345, partly present):
1. D-Ribulose 5-phosphate + Formaldehyde => D-arabino-Hex-3-ulose 6-phosphate. Reaction R05338. No gene is listed for this step.
2. D-arabino-Hex-3-ulose 6-phosphate => D-Fructose 6-phosphate. Reaction R05339. No gene is listed for this step.
3. D-Fructose 6-phosphate => D-Fructose 1,6-bisphosphate. ATP + D-Fructose 6-phosphate <=> ADP + D-Fructose 1,6-bisphosphate (R00756, EC 2.7.1.11). Catalysed by 6-phosphofructokinase 1: pfkA (SPT_1303).
4. D-Fructose 1,6-bisphosphate <=> D-Glyceraldehyde 3-phosphate. D-Fructose 1,6-bisphosphate <=> Glycerone phosphate + D-Glyceraldehyde 3-phosphate (R01068, EC 4.1.2.13). Catalysed by fructose-bisphosphate aldolase, class II: SPT_0631.

Further reactions:
  Glycine => L-Serine. 5,10-Methylenetetrahydrofolate + Glycine + H2O <=> Tetrahydrofolate + L-Serine (R00945, EC 2.1.2.1). Catalysed by glycine hydroxymethyltransferase: glyA (SPT_1076).
  2-Phospho-D-glycerate <=> Phosphoenolpyruvate. 2-Phospho-D-glycerate <=> Phosphoenolpyruvate + H2O (R00658, EC 4.2.1.11). Catalysed by enolase 1/2/3: eno (SPT_1173).
  Phosphoenolpyruvate => Oxaloacetate. Orthophosphate + Oxaloacetate <=> H2O + Phosphoenolpyruvate + CO2 (R00345, EC 4.1.1.31). Catalysed by phosphoenolpyruvate carboxylase: ppc (SPT_1111).
  Acetate <=> Acetyl phosphate. ATP + Acetate <=> ADP + Acetyl phosphate (R00315, EC 2.7.2.1). Catalysed by acetate kinase: ackA (SPT_2039).
  Acetyl phosphate <=> Acetyl-CoA. Acetyl-CoA + Orthophosphate <=> CoA + Acetyl phosphate (R00230, EC 2.3.1.8). Catalysed by phosphate acetyltransferase: pta (SPT_1145).
  L-Serine => 5,10-Methylenetetrahydromethanopterin. L-Serine + 5,6,7,8-Tetrahydromethanopterin <=> 5,10-Methylenetetrahydromethanopterin + Glycine + H2O (R09099, EC 2.1.2.1). Catalysed by glycine hydroxymethyltransferase: glyA.
  2-Phospho-D-glycerate <=> 3-Phospho-D-glycerate (R01518, EC 5.4.2.11). Catalysed by 2,3-bisphosphoglycerate-dependent phosphoglycerate mutase: SPT_1595.
